Lactobacillus salivarius SMXD51 (Tjmoutinho/Lactobacillus): Terpenoid backbone biosynthesis
Organism: Ligilactobacillus salivarius SMXD51
8 reactions and 9 genes.
The model file names no subsystems; reactions are grouped by the subsystem or pathway that their identifiers have in BiGG, VMH, KEGG or MetaCyc, so a group may be only a fragment of its pathway.

1. ATP:(R)-mevalonate 5-phosphotransferase, EC 2.7.1.36
   ATP + Mevalonic acid <=> ADP + H+ + 5-phosphomevalonate  (cytosol)
   Genes: 1108963_._3_._peg_._1683 or 1108963_._3_._peg_._1289

2. ATP:(R)-5-phosphomevalonate phosphotransferase, EC 2.7.4.2
   ATP + H+ + 5-phosphomevalonate <=> ADP + 5-diphosphomevalonate  (cytosol)
   Genes: 1108963_._3_._peg_._1680

3. ATP:(R)-5-diphosphomevalonate carboxy-lyase (adding ATP; isopentenyl-diphosphate-forming), EC 4.1.1.33
   ATP + 5-diphosphomevalonate => ADP + Phosphate + CO2 + Isopentenyldiphosphate  (cytosol)
   Genes: 1108963_._3_._peg_._1681 or 1108963_._3_._peg_._1682

4. Isopentenyl-diphosphate delta3-delta2-isomerase, EC 5.3.3.2
   Isopentenyldiphosphate <=> DMAPP  (cytosol)
   Genes: 1108963_._3_._peg_._1679

5. Dimethylallyl-diphosphate:isopentenyl-diphosphate, EC 2.5.1.1
   Isopentenyldiphosphate + DMAPP => PPi + H+ + Geranyldiphosphate  (cytosol)
   Genes: 1108963_._3_._peg_._1529

6. Geranyl-diphosphate:isopentenyl-diphosphate geranyltrans-transferase, EC 2.5.1.10
   Isopentenyldiphosphate + Geranyldiphosphate => PPi + H+ + Farnesyldiphosphate  (cytosol)
   Genes: 1108963_._3_._peg_._1529 or 1108963_._3_._peg_._1529

7. Undecaprenyl diphosphate synthase, EC 2.5.1.31
   8 Isopentenyldiphosphate + Farnesyldiphosphate <=> 8 PPi + 8 H+ + Bactoprenyl diphosphate  (cytosol)
   Genes: 1108963_._3_._peg_._1556

8. (R)-Mevalonate:NAD+ oxidoreductase (CoA-acetylating), EC 1.1.1.88
   2 NAD + CoA + Mevalonic acid <=> 2 NADH + 2 H+ + HMG-CoA  (cytosol)
   Genes: 1108963_._3_._peg_._994

Genes: 1108963_._3_._peg_._1679, 1108963_._3_._peg_._1681, 1108963_._3_._peg_._1682, 1108963_._3_._peg_._1683, 1108963_._3_._peg_._1289, 1108963_._3_._peg_._994, 1108963_._3_._peg_._1529, 1108963_._3_._peg_._1680, 1108963_._3_._peg_._1556